One subsystem of Path2Models BMID000000140245, a genome-scale metabolic model of Mycobacterium rhodesiae (strain NBB3): 2 reactions and 5 genes.
The model assigns no subsystems; reactions are grouped by the KEGG pathway of their KEGG reaction, so a group may be only a fragment of its pathway. Arrows are two-way because the pipeline did not curate directions.

1. FMNH2:NAD+ oxidoreductase, EC 1.5.1.-, 1.5.1.29, 1.5.1.39, 1.5.1.41, 1.5.1.42
   2 H(+) + NADH(2-) + flavin mononucleotide <=> FMNH2 + NAD(+)  (intracellular)
   Genes: MycrhN_3924 or MetaCyc_GI37_523_MONOMER or MetaCyc_GI37_2323_MONOMER or MetaCyc_GI37_2609_MONOMER
   KEGG R05705

2. R09305, EC 4.-.-.-
   H2O + Octaketide bicyclic intermediate <=> 7,9,12-Octaketide intermediate 3  (intracellular)
   Genes: MycrhN_0808
   KEGG R09305

Subsystem: Biosynthesis of type II polyketide products